AGORA2 Escherichia coli 99 0741: Peptide metabolism
Organism: Escherichia coli 99 0741
18 reactions and 10 genes.

- L-alanyl-L-aspartate + H2O ⇌ L-alanine + L-aspartate in the cytosol. Hydrolysis of L-alanyl-L-aspartate (EC 3.4.11.23), encoded by (WP_001018194.1 or EC970259_RS01825) or EC970259_RS20005 or EC970259_RS12470 or EC970259_RS17930 or EC970259_RS02285 or EC970259_RS17410 or (WP_000133579.1 or EC970259_RS13125) or (EC970259_RS20280 or EC970259_RS17410).
- L-alanyl-L-glutamine + H2O ⇌ L-alanine + L-glutamine in the cytosol. Hydrolysis of L-alanyl-L-glutamine (EC 3.4.11.23), encoded by (WP_001018194.1 or EC970259_RS01825) or EC970259_RS20005 or EC970259_RS12470 or EC970259_RS17930 or EC970259_RS02285 or EC970259_RS17410 or (EC970259_RS13125 or WP_000133579.1) or (EC970259_RS17410 or EC970259_RS20280).
- L-alanyl-L-glutamate + H2O ⇌ L-alanine + L-glutamate in the cytosol. Hydrolysis of L-alanyl-L-glutamate (EC 3.4.11.23), encoded by (EC970259_RS01825 or WP_001018194.1) or EC970259_RS20005 or EC970259_RS12470 or EC970259_RS17930 or EC970259_RS02285 or EC970259_RS17410 or (WP_000133579.1 or EC970259_RS13125) or (EC970259_RS20280 or EC970259_RS17410).
- L-alanylglycine + H2O ⇌ L-alanine + Glycine in the cytosol. Hydrolysis of L-alanylglycine (EC 3.4.11.23), encoded by (EC970259_RS01825 or WP_001018194.1) or EC970259_RS20005 or EC970259_RS12470 or EC970259_RS17930 or EC970259_RS02285 or EC970259_RS17410 or (EC970259_RS13125 or WP_000133579.1) or (EC970259_RS17410 or EC970259_RS20280).
- L-alanyl-L-histidine + H2O ⇌ L-alanine + L-histidine in the cytosol. Hydrolysis of L-alanyl-L-histidine (EC 3.4.11.23), encoded by (WP_001018194.1 or EC970259_RS01825) or EC970259_RS20005 or EC970259_RS12470 or EC970259_RS17930 or EC970259_RS02285 or EC970259_RS17410 or (EC970259_RS13125 or WP_000133579.1) or (EC970259_RS17410 or EC970259_RS20280).
- L-alanyl-L-leucine + H2O ⇌ L-alanine + L-leucine in the cytosol. Hydrolysis of L-alanyl-L-leucine (EC 3.4.11.23), encoded by (EC970259_RS01825 or WP_001018194.1) or EC970259_RS20005 or EC970259_RS12470 or EC970259_RS17930 or EC970259_RS02285 or EC970259_RS17410 or (WP_000133579.1 or EC970259_RS13125) or (EC970259_RS17410 or EC970259_RS20280).
- L-alanyl-L-threonine + H2O ⇌ L-alanine + L-threonine in the cytosol. Hydrolysis of L-alanyl-L-threonine (EC 3.4.11.23), encoded by (EC970259_RS01825 or WP_001018194.1) or EC970259_RS20005 or EC970259_RS12470 or EC970259_RS17930 or EC970259_RS02285 or EC970259_RS17410 or (EC970259_RS13125 or WP_000133579.1) or (EC970259_RS20280 or EC970259_RS17410).
- H2O + L-methionyl-L-alanine ⇌ L-alanine + L-methionine in the cytosol. Hydrolysis of L-methionyl-L-alanine (EC 3.4.11.23), encoded by (EC970259_RS01825 or WP_001018194.1) or EC970259_RS20005 or EC970259_RS12470 or EC970259_RS17930 or EC970259_RS02285 or EC970259_RS17410 or (WP_000133579.1 or EC970259_RS13125) or (EC970259_RS17410 or EC970259_RS20280).
- Glycyl-L-methionine + H2O ⇌ Glycine + L-methionine in the cytosol. Hydrolysis of Glycyl-L-methionine (EC 3.4.11.23), encoded by (WP_001018194.1 or EC970259_RS01825) or EC970259_RS20005 or EC970259_RS12470 or EC970259_RS17930 or EC970259_RS02285 or EC970259_RS17410 or (EC970259_RS13125 or WP_000133579.1) or (EC970259_RS20280 or EC970259_RS17410).
- Glycyl-L-asparagine + H2O ⇌ L-asparagine + Glycine in the cytosol. Hydrolysis of Glycyl-L-asparagine (EC 3.4.11.23), encoded by (WP_001018194.1 or EC970259_RS01825) or EC970259_RS20005 or EC970259_RS12470 or EC970259_RS17930 or EC970259_RS02285 or EC970259_RS17410 or (WP_000133579.1 or EC970259_RS13125) or (EC970259_RS17410 or EC970259_RS20280).
- Glycyl-L-aspartate + H2O ⇌ L-aspartate + Glycine in the cytosol. Hydrolysis of Glycyl-L-aspartate (EC 3.4.11.23), encoded by (WP_001018194.1 or EC970259_RS01825) or EC970259_RS20005 or EC970259_RS12470 or EC970259_RS17930 or EC970259_RS02285 or EC970259_RS17410 or (WP_000133579.1 or EC970259_RS13125) or (EC970259_RS20280 or EC970259_RS17410).
- Glycyl-L-glutamine + H2O ⇌ L-glutamine + Glycine in the cytosol. Hydrolysis of Glycyl-L-glutamine (EC 3.4.11.23), encoded by (WP_001018194.1 or EC970259_RS01825) or EC970259_RS20005 or EC970259_RS12470 or EC970259_RS17930 or EC970259_RS02285 or EC970259_RS17410 or (EC970259_RS13125 or WP_000133579.1) or (EC970259_RS17410 or EC970259_RS20280).
- Glycyl-L-glutamate + H2O ⇌ L-glutamate + Glycine in the cytosol. Hydrolysis of Glycyl-L-glutamate (EC 3.4.11.23), encoded by (EC970259_RS01825 or WP_001018194.1) or EC970259_RS20005 or EC970259_RS12470 or EC970259_RS17930 or EC970259_RS02285 or EC970259_RS17410 or (WP_000133579.1 or EC970259_RS13125) or (EC970259_RS17410 or EC970259_RS20280).
- Glycylleucine + H2O ⇌ Glycine + L-leucine in the cytosol. Hydrolysis of Glycylleucine (EC 3.4.11.2), encoded by (EC970259_RS01825 or WP_001018194.1) or EC970259_RS20005 or EC970259_RS12470 or EC970259_RS17930 or EC970259_RS02285 or EC970259_RS17410 or (EC970259_RS13125 or WP_000133579.1) or (EC970259_RS17410 or EC970259_RS20280).
- Glycylphenylalanine + H2O ⇌ Glycine + L-phenylalanine in the cytosol. Hydrolysis of Glycylphenylalanine (EC 3.4.11.2), encoded by (EC970259_RS01825 or WP_001018194.1) or EC970259_RS20005 or EC970259_RS12470 or EC970259_RS17930 or EC970259_RS02285 or EC970259_RS17410 or (WP_000133579.1 or EC970259_RS13125) or (EC970259_RS17410 or EC970259_RS20280).
- Glycylproline + H2O ⇌ Glycine + L-proline in the cytosol. Hydrolysis of Prolylglycine (EC 3.4.13.18), encoded by (WP_001018194.1 or EC970259_RS01825) or EC970259_RS20005 or EC970259_RS12470 or EC970259_RS17930 or EC970259_RS02285 or EC970259_RS17410 or (WP_000133579.1 or EC970259_RS13125) or (EC970259_RS20280 or EC970259_RS17410).
- Glycyl-L-tyrosine + H2O ⇌ Glycine + L-tyrosine in the cytosol. Hydrolysis of Glycyl-L-tyrosine (EC 3.4.11.23), encoded by (EC970259_RS01825 or WP_001018194.1) or EC970259_RS20005 or EC970259_RS12470 or EC970259_RS17930 or EC970259_RS02285 or EC970259_RS17410 or (WP_000133579.1 or EC970259_RS13125) or (EC970259_RS17410 or EC970259_RS20280).
- Gly-Cys + H2O → L-cysteine + Glycine in the cytosol. Gly-Cys aminopeptidase, encoded by (EC970259_RS01825 or WP_001018194.1) or EC970259_RS20005 or EC970259_RS12470 or EC970259_RS17930 or EC970259_RS02285 or EC970259_RS17410 or (WP_000133579.1 or EC970259_RS13125) or (EC970259_RS17410 or EC970259_RS20280).

Genes: WP_001018194.1, EC970259_RS01825, EC970259_RS20005, EC970259_RS12470, EC970259_RS17930, EC970259_RS02285, EC970259_RS17410, WP_000133579.1, EC970259_RS13125, EC970259_RS20280